# Tryptophan metabolism - Listeria monocytogenes ATCC 19117 (serotype 4d)
KEGG pathway lmoa00380
Organism: Listeria monocytogenes ATCC 19117 (serotype 4d) (Prokaryotes > Bacteria > Bacilli > Listeria)
Derived from the reference map by orthology, which does not show that the pathway is active here.
Class: Metabolism > Amino acid metabolism

Reactions:
3-Hydroxyanthranilate => Cinnavalininate. 2 3-Hydroxyanthranilate + 4 Oxygen <=> Cinnavalininate + 2 Superoxide + 2 Hydrogen peroxide + 2 H+ (R02670, EC 1.11.1.6). Catalysed by catalase: kat (LMOATCC19117_2799).
(Indol-3-yl)acetamide => Indole-3-acetate. (Indol-3-yl)acetamide + H2O <=> Indole-3-acetate + Ammonia (R03096, EC 3.5.1.4). Catalysed by amidase: LMOATCC19117_0867, LMOATCC19117_2613.
2-Oxoadipate => Glutaryl-CoA. 2-Oxoadipate + CoA + NAD+ <=> Glutaryl-CoA + CO2 + NADH + H+ (R01933, EC 1.2.1.-). Catalysed by dihydrolipoyl dehydrogenase: pdhD (LMOATCC19117_1077), LMOATCC19117_1378.
Acetoacetyl-CoA => Acetyl-CoA. 2 Acetyl-CoA <=> CoA + Acetoacetyl-CoA (R00238, EC 2.3.1.9). Catalysed by acetyl-CoA C-acetyltransferase: LMOATCC19117_1423.
